Arginine biosynthesis in an organism or community that the file does not name
Subsystem of model_bp1 (SystemsBioinformatics/pub-data), a genome-scale metabolic model of an organism or community that the file does not name. It holds 17 reactions and 24 genes.

1. R00669 (N-Acetylornithine+H2O<=>Acetate+L-Ornithine) (005683)
   H2O + N-Acetylornithine ⇌ Acetate + L-Ornithine  (C 00001)
   Genes: BP0655 or BP3588

2. R09107 (N-Acetyl-L-citrulline+H2O<=>Acetate+L-Citrulline) (010434)
   N-Acetyl-L-citrulline + H2O ⇌ L-Citrulline + Acetate  (C 00001)
   Genes: BP3588 or BP0655

3. R01398 (Carbamoylphosphate+L-Ornithine<=>Orthophosphate+L-Citrulline) (004348)
   Carbamoyl phosphate + L-Ornithine ⇌ L-Citrulline + Orthophosphate  (C 00001)
   Genes: BP3538

4. R01954 (ATP+L-Citrulline+L-Aspartate<=>AMP+Diphosphate+N-(L-Arginino)succinate) (006168)
   L-Aspartate + ATP + L-Citrulline ⇌ Diphosphate + AMP + N-(L-Arginino)succinate  (C 00001)
   Genes: BP3537

5. R01086 (N-(L-Arginino)succinate<=>Fumarate+L-Arginine) (000393)
   N-(L-Arginino)succinate ⇌ L-Arginine + Fumarate  (C 00001)
   Genes: BP2702

6. R00551 (L-Arginine+H2O<=>L-Ornithine+Urea) (006392)
   H2O + L-Arginine ⇌ Urea + L-Ornithine  (C 00001)
   Genes: BP0538

7. R00131 (Urea+H2O<=>CO2+2Ammonia) (003671)
   Urea + H2O ⇌ CO2 + 2 Ammonia  (C 00001)
   Genes: BP3171 or BP3169

8. R02282 (N-Acetylornithine+L-Glutamate<=>L-Ornithine+N-Acetyl-L-glutamate) (001102)
   N-Acetylornithine + L-Glutamate ⇌ N-Acetyl-L-glutamate + L-Ornithine  (C 00001)
   Genes: BP3807

9. R02649 (ATP+N-Acetyl-L-glutamate<=>ADP+N-Acetyl-L-glutamate5-phosphate) (004137)
   N-Acetyl-L-glutamate + ATP ⇌ N-Acetyl-L-glutamate 5-phosphate + ADP  (C 00001)
   Genes: BP0383

10. R03443 (N-Acetyl-L-glutamate5-semialdehyde+Orthophosphate+NADP+<=>N-Acetyl-L-glutamate5-phosphate+NADPH+H+) (002358)
   N-Acetyl-L-glutamate 5-semialdehyde + NADP+ + Orthophosphate ⇌ N-Acetyl-L-glutamate 5-phosphate + NADPH + H+  (C 00001)
   Genes: BP2960

11. R00259 (Acetyl-CoA+L-Glutamate<=>CoA+N-Acetyl-L-glutamate) (003106)
   Acetyl-CoA + L-Glutamate ⇌ N-Acetyl-L-glutamate + CoA  (C 00001)
   Genes: BP3807

12. R00005 (Urea-1-carboxylate+H2O<=>2CO2+2Ammonia) (004363)
   Urea-1-carboxylate + H2O ⇌ 2 CO2 + 2 Ammonia  (C 00001)
   Genes: BP0152 or BP0151

13. R00248 (L-Glutamate+NADP++H2O<=>2-Oxoglutarate+Ammonia+NADPH+H+) (003051)
   NADP+ + H2O + L-Glutamate ⇌ NADPH + Ammonia + H+ + 2-Oxoglutarate  (C 00001)
   Genes: BP3754 or BP2926

14. R02283 (N-Acetylornithine+2-Oxoglutarate<=>N-Acetyl-L-glutamate5-semialdehyde+L-Glutamate) (001101)
   N-Acetylornithine + 2-Oxoglutarate ⇌ N-Acetyl-L-glutamate 5-semialdehyde + L-Glutamate  (C 00001)
   Genes: BP0451 or BP3539

15. R00253 (ATP+L-Glutamate+Ammonia<=>ADP+Orthophosphate+L-Glutamine) (003060)
   ATP + Ammonia + L-Glutamate ⇌ ADP + Orthophosphate + L-Glutamine  (C 00001)
   Genes: BP1596

16. R00256 (L-Glutamine+H2O<=>L-Glutamate+Ammonia) (003100)
   H2O + L-Glutamine ⇌ Ammonia + L-Glutamate  (C 00001)
   Genes: BP3521 or BP3754 or BP3146 or BP2389 or BP2624 or BP2926

17. R00355 (L-Aspartate+2-Oxoglutarate<=>Oxaloacetate+L-Glutamate) (007714)
   L-Aspartate + 2-Oxoglutarate ⇌ Oxaloacetate + L-Glutamate  (C 00001)
   Genes: BP1319 or BP2292